Glycolysis/gluconeogenesis in Escherichia coli KTE66
Subsystem of AGORA2 Escherichia coli KTE66, a genome-scale metabolic model of Escherichia coli KTE66, version 2.01. It holds 38 reactions and 63 genes.

reaction | equation | compartment | EC | gene rule | PMID
6-phospho-beta-glucosidase | H2O + Salicin 6-phosphate -> 2-(Hydroxymethyl)phenol + D-Glucose 6-phosphate | cytosol | 3.2.1.86 | WP_000110330.1 or WP_001559758.1 or WP_000078748.1 or A1U5_RS06975 | -
alpha-D-Glucose 6-phosphate ketol-isomerase | D-Glucose 6-phosphate <-> beta-D-glucose 6-phosphate | cytosol | 5.3.1.9 | A1U5_RS00610 or WP_001560252.1 | -
beta-D-Glucose 6-phosphate ketol-isomerase | beta-D-glucose 6-phosphate <-> D-Fructose 6-phosphate | cytosol | 5.3.1.9 | A1U5_RS00610 or WP_001560252.1 | -
Phosphofructokinase | ATP + D-Fructose 6-phosphate -> ADP + D-Fructose 1,6-bisphosphate + H+ | cytosol | 2.7.1.11 | 1182673.3.2144_23.peg or 1182673.3.4723_22.peg | -
Fructose-Bisphosphate Aldolase | D-Fructose 1,6-bisphosphate <-> Dihydroxyacetone phosphate + Glyceraldehyde 3-phosphate | cytosol | 4.1.2.13 | 1182673.3.2553_4.peg or 1182673.3.3517_5.peg | -
Triose-Phosphate Isomerase | Dihydroxyacetone phosphate <-> Glyceraldehyde 3-phosphate | cytosol | 5.3.1.1 | 1182673.3.4726_45.peg | -
Glyceraldehyde-3-Phosphate Dehydrogenase | Glyceraldehyde 3-phosphate + NAD+ + phosphate <-> 3-Phospho-D-glyceroyl phosphate + H+ + NADH | cytosol | 1.2.1.12, 1.2.1.59 | 1182673.3.1853_11.peg | -
Acylphosphatase | 3-Phospho-D-glyceroyl phosphate + H2O -> 3-Phospho-D-glycerate + H+ + phosphate | cytosol | 3.6.1.7 | A1U5_RS17050 | -
Phosphoglycerate Kinase | 3-Phospho-D-glycerate + ATP <-> 3-Phospho-D-glyceroyl phosphate + ADP | cytosol | 2.7.2.3 | 1182673.3.3518_30.peg | -
Diphosphoglyceromutase | 3-Phospho-D-glyceroyl phosphate <-> 2,3-bisphosphonato-D-glycerate(5-) + H+ | cytosol | 5.4.2.4 | A1U5_RS11695 | -
Phosphoglycerate Mutase | D-Glycerate 2-phosphate <-> 3-Phospho-D-glycerate | cytosol | 5.4.2.1, 5.4.2.11, 5.4.2.12 | 1182673.3.1167_33.peg or 1182673.3.347_33.peg | -
Fructose-Bisphosphatase | D-Fructose 1,6-bisphosphate + H2O -> D-Fructose 6-phosphate + phosphate | cytosol | 3.1.3.11 | 1182673.3.197_8.peg or 1182673.3.3522_10.peg or 1182673.3.4732_10.peg | -
Glucose-6-Phosphate Isomerase | D-Glucose 6-phosphate <-> D-Fructose 6-phosphate | cytosol | 5.3.1.9 | 1182673.3.4833_27.peg | -
phosphoglucomutase | beta D-Glucose 1-phosphate <-> beta-D-glucose 6-phosphate | cytosol | 5.4.2.2 | (A1U5_RS15440 or WP_001559039.1) or (A1U5_RS15440 or WP_001559039.1) | -
Phosphoglucomutase | D-Glucose 1-phosphate <-> D-Glucose 6-phosphate | cytosol | 5.4.2.2, 5.4.2.5, 5.4.2.8 | A1U5_RS18425 or (A1U5_RS15440 or WP_001559039.1) | -
Salicin 6 phosphate glucohydrolase | H2O + Salicin 6-phosphate -> 2-(Hydroxymethyl)phenol + beta-D-glucose 6-phosphate | cytosol | 3.2.1.86 | A1U5_RS07915 or (WP_000078748.1 or WP_001559758.1 or WP_000110330.1 or A1U5_RS06975) or (A1U5_RS06975 or WP_000078748.1 or WP_000110330.1 or WP_001559758.1) | -
Arbutin 6-phosphate glucohydrolase | Arbutin 6-phosphate + H2O -> D-Glucose 6-phosphate + Hydroquinone | cytosol | 3.2.1.86 | WP_000078748.1 or WP_001559758.1 or WP_000110330.1 or A1U5_RS06975 | -
Arbutin 6-phosphate glucohydrolase | Arbutin 6-phosphate + H2O -> beta-D-glucose 6-phosphate + Hydroquinone | cytosol | 3.2.1.86 | A1U5_RS07915 or (WP_001559758.1 or WP_000110330.1 or WP_000078748.1 or A1U5_RS06975) or (A1U5_RS06975 or WP_001559758.1 or WP_000110330.1 or WP_000078748.1) | -
alpha-D-Hexose 1-phosphate 1,6-phosphomutase | alpha-D-Hexose 1-phosphate <-> alpha-D-Hexose 6-phosphate | cytosol | - | WP_001559039.1 or A1U5_RS15440 | -
alcohol dehydrogenase (ethanol) | Ethanol + NAD+ <-> Acetaldehyde + H+ + NADH | cytosol | 1.1.1.1, 1.1.1.71 | (WP_001058800.1 or A1U5_RS14575 or WP_000061773.1 or WP_001362455.1 or A1U5_RS22450 or A1U5_RS02830 or A1U5_RS20240 or A1U5_RS15855) or (WP_001362455.1 or WP_000061773.1 or WP_001058800.1 or A1U5_RS14575 or A1U5_RS15855 or A1U5_RS20240 or A1U5_RS22450 or A1U5_RS02830) | -
Aldehyde Dehydrogenase (Acetaldehyde, NAD) | Acetaldehyde + H2O + NAD+ -> Acetate + 2 H+ + NADH | cytosol | 1.2.1.3, 1.2.1.5 | WP_001559096.1 or WP_000183978.1 or WP_000153502.1 or WP_001075662.1 | -
Acetyl Coenzyme A Synthetase | Acetate + ATP + CoA -> Acetyl-CoA + AMP + Diphosphate | cytosol | 6.2.1.1 | WP_001560261.1 or A1U5_RS00385 | -
pyruvate dehydrogenase (dihydrolipoamide) reversible | S-Acetyldihydrolipoamide + CoA <-> Acetyl-CoA + dihydrolipoamide | cytosol | 2.3.1.12 | A1U5_RS21330 | -
pyruvate dehydrogenase (dihydrolipoamide dehydrogenase) | dihydrolipoamide + NAD+ -> H+ + lipoamide + NADH | cytosol | 1.8.1.4 | A1U5_RS21325 or A1U5_RS21325 or A1U5_RS20385 | -
aldehyde dehydrogenase D glyceraldehyde NAD | D-Glyceraldehyde + H2O + NAD+ -> D-glycerate + 2 H+ + NADH | cytosol | - | WP_001559096.1 or WP_000183978.1 or WP_000153502.1 or WP_001075662.1 | -
6-phospho-beta-glucosidase | 6-Phospho-beta-D-glucosyl-(1,4)-D-glucose + H2O -> D-Glucose 6-phosphate + D-glucose | cytosol | 3.2.1.86 | (WP_000078748.1 or WP_001559758.1 or WP_000110330.1 or A1U5_RS06975) or (WP_000110330.1 or WP_001559758.1 or WP_000078748.1 or A1U5_RS06975) | -
aldose 1-epimerase (glucose), reversible | beta D-glucose <-> D-glucose | cytosol | 5.1.3.3 | (WP_001167542.1 or A1U5_RS18105) or A1U5_RS18090 | -
Hexokinase (D-Glucose:ATP) | ATP + D-glucose -> ADP + D-Glucose 6-phosphate + H+ | cytosol | 2.7.1.1, 2.7.1.2 | A1U5_RS09840 or WP_000170355.1 | -
Enolase | D-Glycerate 2-phosphate <-> H2O + Phosphoenolpyruvate | cytosol | 4.2.1.11 | 1182673.3.3355_3.peg | -
Pyruvate Kinase | ADP + H+ + Phosphoenolpyruvate -> ATP + Pyruvate | cytosol | 2.7.1.40 | 1182673.3.2097_36.peg or 1182673.3.2288_36.peg | -
L-Lactate Dehydrogenase | L-lactate + NAD+ <-> H+ + NADH + Pyruvate | cytosol | 1.1.1.27 | A1U5_RS02750 or A1U5_RS02750 | -
phosphoenolpyruvate synthase | ATP + H2O + Pyruvate -> AMP + 2 H+ + Phosphoenolpyruvate + phosphate | cytosol | 2.7.9.2 | WP_001559203.1 or A1U5_RS13585 | -
fructose-1-phosphate kinase | ATP + D-Fructose 1-phosphate -> ADP + D-Fructose 1,6-bisphosphate + H+ | cytosol | 2.7.1.56 | ((WP_000091263.1 or A1U5_RS11100) and unknown gene) or (WP_000053427.1 or A1U5_RS18100) | -
Glucose-1-phosphatase, irreversible | D-Glucose 1-phosphate + H2O -> D-glucose + phosphate | cytosol | - | A1U5_RS16885 | -
glucose-1-phosphate adenylyltransferase | ATP + D-Glucose 1-phosphate + H+ -> ADP alpha-D-glucoside(2-) + Diphosphate | cytosol | 2.7.7.27 | unknown gene and (A1U5_RS03650 or WP_000253975.1) | -
ATPD-glucose 6-phosphotransferase | ATP + beta D-glucose -> ADP + beta-D-glucose 6-phosphate + H+ | cytosol | 2.7.1.1 | WP_000170355.1 or A1U5_RS09840 | -
3-Phospho-D-erythronate hydro-lyase | 3-Phospho-D-erythronate <-> H2O + Phosphoenol-4-deoxy-3-tetrulosonate | cytosol | - | A1U5_RS10660 or WP_001559499.1 | -
Phosphofructokinase | ATP + D-Tagatose 6-phosphate -> ADP + H+ + D-Tagatose 1,6-biphosphate | cytosol | 2.7.1.11 | (unknown gene and (WP_000091263.1 or A1U5_RS11100)) or A1U5_RS01190 or (WP_000053427.1 or A1U5_RS18100) | -